A KEGG organism pathway
Organism: Chlamydia psittaci WC (Prokaryotes > Bacteria > Chlamydiota > Chlamydia)
The steps and any description are KEGG's general ones. This genome's genes are matched to them by orthology.

Reactions
D-Alanine => D-Alanyl-D-alanine. ATP + 2 D-Alanine <=> ADP + Orthophosphate + D-Alanyl-D-alanine (R01150, EC 6.3.2.4). Catalysed by D-alanine-D-alanine ligase: murC (B603_0921).
D-Glutamate => UDP-N-acetylmuramoyl-L-alanyl-D-glutamate. ATP + UDP-N-acetylmuramoyl-L-alanine + D-Glutamate <=> ADP + Orthophosphate + UDP-N-acetylmuramoyl-L-alanyl-D-glutamate (R02783, EC 6.3.2.9). Catalysed by UDP-N-acetylmuramoylalanine--D-glutamate ligase: murD (B603_0925).
LL-2,6-Diaminoheptanedioate <=> meso-2,6-Diaminoheptanedioate (R02735, EC 5.1.1.7). Catalysed by diaminopimelate epimerase: dapF (B603_0255).

This pathway is D-Amino acid metabolism - Chlamydia psittaci WC.
KEGG pathway cpsw00470
Class: Metabolism > Metabolism of other amino acids
